S35_minglc_871_04-11-2021 (andreas-wagner-uzh/community-assembly-2022): Sulfur metabolism
Organism: an organism or community that the file does not name
5 reactions.
The model file names no subsystems; reactions are grouped by the subsystem or pathway that their identifiers have in BiGG, VMH, KEGG or MetaCyc, so a group may be only a fragment of its pathway.

- H2O + O2 + S <-> Sulfite in the cytosol. Sulfur:oxygen oxidoreductase, no gene assigned.
- ADP + Sulfate -> Phosphate + APS in the cytosol. ADP:sulfate adenylyltransferase, no gene assigned.
- H2O + APS -> AMP + Sulfate in the cytosol. Adenylylsulfate sulfohydrolase, no gene assigned.
- H2O2 + Sulfate -> H2O + O2 + Sulfite in the cytosol. Sulfite:oxygen oxidoreductase, no gene assigned.
- APS + fadh2 -> FAD + AMP + Sulfite in the cytosol. AMP,sulfite:(FAD) oxidoreductase, no gene assigned.